One subsystem of The Consensus Genome-Scale Metabolic Model of Yeast (hongzhonglu/digital_cell_course), a genome-scale metabolic model of Saccharomyces cerevisiae S288C: 359 reactions and 22 genes (part 2 of 3).

- H2O + cardiolipin (1-18:1, 2-16:1, 3-18:0, 4-16:1) => H+ + stearate + monolysocardiolipin (1-18:1, 2-16:1, 4-16:1) in the mitochondrial membrane. CL (1-18:1, 2-16:1, 3-18:0, 4-16:1) phospholipase (3-position), mitochondrial membrane (EC 3.5.1.-), encoded by CLD1 [YGR110W]. PMID 22345606.
- monolysocardiolipin (1-18:1, 2-16:1, 4-16:1) + phosphatidylcholine (1-16:0, 2-18:1) <=> cardiolipin (1-18:1, 2-16:1, 3-18:1, 4-16:1) + 1-acylglycerophosphocholine (16:0) in the mitochondrial membrane. MLCL (1-18:1, 2-16:1, 4-16:1):PC (1-16:0, 2-18:1) acyltransferase, mitochondrial membrane (EC 2.3.1.23), encoded by TAZ1 [YPR140W]. PMID 22345606.
- monolysocardiolipin (2-16:1, 3-18:1, 4-16:1) + phosphatidylcholine (1-16:0, 2-18:1) <=> cardiolipin (1-18:1, 2-16:1, 3-18:1, 4-16:1) + 1-acylglycerophosphocholine (16:0) in the mitochondrial membrane. MLCL (2-16:1, 3-18:1, 4-16:1):PC (1-16:0, 2-18:1) acyltransferase, mitochondrial membrane (EC 2.3.1.23), encoded by TAZ1 [YPR140W]. PMID 22345606.
- monolysocardiolipin (2-16:1, 3-18:1, 4-16:1) + phosphatidylcholine (1-16:1, 2-18:1) <=> cardiolipin (1-18:1, 2-16:1, 3-18:1, 4-16:1) + 1-acylglycerophosphocholine (16:1) in the mitochondrial membrane. MLCL (2-16:1, 3-18:1, 4-16:1):PC (1-16:1, 2-18:1) acyltransferase, mitochondrial membrane (EC 2.3.1.23), encoded by TAZ1 [YPR140W]. PMID 22345606.
- monolysocardiolipin (2-16:1, 3-18:1, 4-16:1) + phosphatidylcholine (1-18:0, 2-18:1) <=> cardiolipin (1-18:1, 2-16:1, 3-18:1, 4-16:1) + 1-acylglycerophosphocholine (18:0) in the mitochondrial membrane. MLCL (2-16:1, 3-18:1, 4-16:1):PC (1-18:0, 2-18:1) acyltransferase, mitochondrial membrane (EC 2.3.1.23), encoded by TAZ1 [YPR140W]. PMID 22345606.
- monolysocardiolipin (2-16:1, 3-18:1, 4-16:1) + phosphatidylcholine (1-18:1, 2-18:1) <=> cardiolipin (1-18:1, 2-16:1, 3-18:1, 4-16:1) + 1-acylglycerophosphocholine (18:1) in the mitochondrial membrane. MLCL (2-16:1, 3-18:1, 4-16:1):PC (1-18:1, 2-18:1) acyltransferase, mitochondrial membrane (EC 2.3.1.23), encoded by TAZ1 [YPR140W]. PMID 22345606.
- monolysocardiolipin (1-18:1, 2-16:1, 4-16:1) + phosphatidylcholine (1-16:1, 2-18:1) <=> cardiolipin (1-18:1, 2-16:1, 3-18:1, 4-16:1) + 1-acylglycerophosphocholine (16:1) in the mitochondrial membrane. MLCL (1-18:1, 2-16:1, 4-16:1):PC (1-16:1, 2-18:1) acyltransferase, mitochondrial membrane (EC 2.3.1.23), encoded by TAZ1 [YPR140W]. PMID 22345606.
- monolysocardiolipin (1-18:1, 2-16:1, 4-16:1) + phosphatidylcholine (1-18:0, 2-18:1) <=> cardiolipin (1-18:1, 2-16:1, 3-18:1, 4-16:1) + 1-acylglycerophosphocholine (18:0) in the mitochondrial membrane. MLCL (1-18:1, 2-16:1, 4-16:1):PC (1-18:0, 2-18:1) acyltransferase, mitochondrial membrane (EC 2.3.1.23), encoded by TAZ1 [YPR140W]. PMID 22345606.
- monolysocardiolipin (1-18:1, 2-16:1, 4-16:1) + phosphatidylcholine (1-18:1, 2-18:1) <=> cardiolipin (1-18:1, 2-16:1, 3-18:1, 4-16:1) + 1-acylglycerophosphocholine (18:1) in the mitochondrial membrane. MLCL (1-18:1, 2-16:1, 4-16:1):PC (1-18:1, 2-18:1) acyltransferase, mitochondrial membrane (EC 2.3.1.23), encoded by TAZ1 [YPR140W]. PMID 22345606.
- monolysocardiolipin (2-16:1, 3-18:0, 4-16:1) + phosphatidylcholine (1-18:1, 2-18:1) <=> cardiolipin (1-18:1, 2-16:1, 3-18:0, 4-16:1) + 1-acylglycerophosphocholine (18:1) in the mitochondrial membrane. MLCL (2-16:1, 3-18:0, 4-16:1):PC (1-18:1, 2-18:1) acyltransferase, mitochondrial membrane (EC 2.3.1.23), encoded by TAZ1 [YPR140W]. PMID 22345606.
- monolysocardiolipin (2-16:1, 3-18:0, 4-16:1) + phosphatidylcholine (1-16:0, 2-18:1) <=> cardiolipin (1-18:1, 2-16:1, 3-18:0, 4-16:1) + 1-acylglycerophosphocholine (16:0) in the mitochondrial membrane. MLCL (2-16:1, 3-18:0, 4-16:1):PC (1-16:0, 2-18:1) acyltransferase, mitochondrial membrane (EC 2.3.1.23), encoded by TAZ1 [YPR140W]. PMID 22345606.
- monolysocardiolipin (2-16:1, 3-18:0, 4-16:1) + phosphatidylcholine (1-16:1, 2-18:1) <=> cardiolipin (1-18:1, 2-16:1, 3-18:0, 4-16:1) + 1-acylglycerophosphocholine (16:1) in the mitochondrial membrane. MLCL (2-16:1, 3-18:0, 4-16:1):PC (1-16:1, 2-18:1) acyltransferase, mitochondrial membrane (EC 2.3.1.23), encoded by TAZ1 [YPR140W]. PMID 22345606.
- monolysocardiolipin (2-16:1, 3-16:0, 4-18:1) + phosphatidylcholine (1-16:1, 2-16:1) <=> cardiolipin (1-16:1, 2-16:1, 3-16:0, 4-18:1) + 1-acylglycerophosphocholine (16:1) in the mitochondrial membrane. MLCL (2-16:1, 3-16:0, 4-18:1):PC (1-16:1, 2-16:1) acyltransferase, mitochondrial membrane (EC 2.3.1.23), encoded by TAZ1 [YPR140W]. PMID 22345606.
- H2O + cardiolipin (1-16:1, 2-16:1, 3-16:0, 4-18:1) => H+ + palmitate + monolysocardiolipin (1-16:1, 2-16:1, 4-18:1) in the mitochondrial membrane. CL (1-16:1, 2-16:1, 3-16:0, 4-18:1) phospholipase (3-position), mitochondrial membrane (EC 3.5.1.-), encoded by CLD1 [YGR110W]. PMID 22345606.
- monolysocardiolipin (1-16:1, 2-16:1, 4-18:1) + phosphatidylcholine (1-16:0, 2-16:1) <=> cardiolipin (1-16:1, 2-16:1, 3-16:1, 4-18:1) + 1-acylglycerophosphocholine (16:0) in the mitochondrial membrane. MLCL (1-16:1, 2-16:1, 4-18:1):PC (1-16:0, 2-16:1) acyltransferase, mitochondrial membrane (EC 2.3.1.23), encoded by TAZ1 [YPR140W]. PMID 22345606.
- monolysocardiolipin (2-16:1, 3-16:1, 4-18:1) + phosphatidylcholine (1-16:0, 2-16:1) <=> cardiolipin (1-16:1, 2-16:1, 3-16:1, 4-18:1) + 1-acylglycerophosphocholine (16:0) in the mitochondrial membrane. MLCL (2-16:1, 3-16:1, 4-18:1):PC (1-16:0, 2-16:1) acyltransferase, mitochondrial membrane (EC 2.3.1.23), encoded by TAZ1 [YPR140W]. PMID 22345606.
- monolysocardiolipin (2-16:1, 3-16:1, 4-18:1) + phosphatidylcholine (1-16:1, 2-16:1) <=> cardiolipin (1-16:1, 2-16:1, 3-16:1, 4-18:1) + 1-acylglycerophosphocholine (16:1) in the mitochondrial membrane. MLCL (2-16:1, 3-16:1, 4-18:1):PC (1-16:1, 2-16:1) acyltransferase, mitochondrial membrane (EC 2.3.1.23), encoded by TAZ1 [YPR140W]. PMID 22345606.
- monolysocardiolipin (2-16:1, 3-16:1, 4-18:1) + phosphatidylcholine (1-18:0, 2-16:1) <=> cardiolipin (1-16:1, 2-16:1, 3-16:1, 4-18:1) + 1-acylglycerophosphocholine (18:0) in the mitochondrial membrane. MLCL (2-16:1, 3-16:1, 4-18:1):PC (1-18:0, 2-16:1) acyltransferase, mitochondrial membrane (EC 2.3.1.23), encoded by TAZ1 [YPR140W]. PMID 22345606.
- monolysocardiolipin (2-16:1, 3-16:1, 4-18:1) + phosphatidylcholine (1-18:1, 2-16:1) <=> cardiolipin (1-16:1, 2-16:1, 3-16:1, 4-18:1) + 1-acylglycerophosphocholine (18:1) in the mitochondrial membrane. MLCL (2-16:1, 3-16:1, 4-18:1):PC (1-18:1, 2-16:1) acyltransferase, mitochondrial membrane (EC 2.3.1.23), encoded by TAZ1 [YPR140W]. PMID 22345606.
- monolysocardiolipin (1-16:1, 2-16:1, 4-18:1) + phosphatidylcholine (1-16:1, 2-16:1) <=> cardiolipin (1-16:1, 2-16:1, 3-16:1, 4-18:1) + 1-acylglycerophosphocholine (16:1) in the mitochondrial membrane. MLCL (1-16:1, 2-16:1, 4-18:1):PC (1-16:1, 2-16:1) acyltransferase, mitochondrial membrane (EC 2.3.1.23), encoded by TAZ1 [YPR140W]. PMID 22345606.
- monolysocardiolipin (1-16:1, 2-16:1, 4-18:1) + phosphatidylcholine (1-18:0, 2-16:1) <=> cardiolipin (1-16:1, 2-16:1, 3-16:1, 4-18:1) + 1-acylglycerophosphocholine (18:0) in the mitochondrial membrane. MLCL (1-16:1, 2-16:1, 4-18:1):PC (1-18:0, 2-16:1) acyltransferase, mitochondrial membrane (EC 2.3.1.23), encoded by TAZ1 [YPR140W]. PMID 22345606.
- monolysocardiolipin (1-16:1, 2-16:1, 4-18:1) + phosphatidylcholine (1-18:1, 2-16:1) <=> cardiolipin (1-16:1, 2-16:1, 3-16:1, 4-18:1) + 1-acylglycerophosphocholine (18:1) in the mitochondrial membrane. MLCL (1-16:1, 2-16:1, 4-18:1):PC (1-18:1, 2-16:1) acyltransferase, mitochondrial membrane (EC 2.3.1.23), encoded by TAZ1 [YPR140W]. PMID 22345606.
- monolysocardiolipin (2-16:1, 3-16:0, 4-18:1) + phosphatidylcholine (1-18:1, 2-16:1) <=> cardiolipin (1-16:1, 2-16:1, 3-16:0, 4-18:1) + 1-acylglycerophosphocholine (18:1) in the mitochondrial membrane. MLCL (2-16:1, 3-16:0, 4-18:1):PC (1-18:1, 2-16:1) acyltransferase, mitochondrial membrane (EC 2.3.1.23), encoded by TAZ1 [YPR140W]. PMID 22345606.
- monolysocardiolipin (2-16:1, 3-16:0, 4-18:1) + phosphatidylcholine (1-16:0, 2-16:1) <=> cardiolipin (1-16:1, 2-16:1, 3-16:0, 4-18:1) + 1-acylglycerophosphocholine (16:0) in the mitochondrial membrane. MLCL (2-16:1, 3-16:0, 4-18:1):PC (1-16:0, 2-16:1) acyltransferase, mitochondrial membrane (EC 2.3.1.23), encoded by TAZ1 [YPR140W]. PMID 22345606.
- monolysocardiolipin (2-16:1, 3-16:0, 4-18:1) + phosphatidylcholine (1-18:0, 2-16:1) <=> cardiolipin (1-16:1, 2-16:1, 3-16:0, 4-18:1) + 1-acylglycerophosphocholine (18:0) in the mitochondrial membrane. MLCL (2-16:1, 3-16:0, 4-18:1):PC (1-18:0, 2-16:1) acyltransferase, mitochondrial membrane (EC 2.3.1.23), encoded by TAZ1 [YPR140W]. PMID 22345606.
- monolysocardiolipin (2-16:1, 3-16:0, 4-18:1) + phosphatidylcholine (1-18:0, 2-18:1) <=> cardiolipin (1-18:1, 2-16:1, 3-16:0, 4-18:1) + 1-acylglycerophosphocholine (18:0) in the mitochondrial membrane. MLCL (2-16:1, 3-16:0, 4-18:1):PC (1-18:0, 2-18:1) acyltransferase, mitochondrial membrane (EC 2.3.1.23), encoded by TAZ1 [YPR140W]. PMID 22345606.
- H2O + cardiolipin (1-18:1, 2-16:1, 3-16:0, 4-18:1) => H+ + palmitate + monolysocardiolipin (1-18:1, 2-16:1, 4-18:1) in the mitochondrial membrane. CL (1-18:1, 2-16:1, 3-16:0, 4-18:1) phospholipase (3-position), mitochondrial membrane (EC 3.5.1.-), encoded by CLD1 [YGR110W]. PMID 22345606.
- monolysocardiolipin (1-18:1, 2-16:1, 4-18:1) + phosphatidylcholine (1-16:0, 2-16:1) <=> cardiolipin (1-18:1, 2-16:1, 3-16:1, 4-18:1) + 1-acylglycerophosphocholine (16:0) in the mitochondrial membrane. MLCL (1-18:1, 2-16:1, 4-18:1):PC (1-16:0, 2-16:1) acyltransferase, mitochondrial membrane (EC 2.3.1.23), encoded by TAZ1 [YPR140W]. PMID 22345606.
- monolysocardiolipin (2-16:1, 3-16:1, 4-18:1) + phosphatidylcholine (1-16:0, 2-18:1) <=> cardiolipin (1-18:1, 2-16:1, 3-16:1, 4-18:1) + 1-acylglycerophosphocholine (16:0) in the mitochondrial membrane. MLCL (2-16:1, 3-16:1, 4-18:1):PC (1-16:0, 2-18:1) acyltransferase, mitochondrial membrane (EC 2.3.1.23), encoded by TAZ1 [YPR140W]. PMID 22345606.
- monolysocardiolipin (2-16:1, 3-16:1, 4-18:1) + phosphatidylcholine (1-16:1, 2-18:1) <=> cardiolipin (1-18:1, 2-16:1, 3-16:1, 4-18:1) + 1-acylglycerophosphocholine (16:1) in the mitochondrial membrane. MLCL (2-16:1, 3-16:1, 4-18:1):PC (1-16:1, 2-18:1) acyltransferase, mitochondrial membrane (EC 2.3.1.23), encoded by TAZ1 [YPR140W]. PMID 22345606.
- monolysocardiolipin (2-16:1, 3-16:1, 4-18:1) + phosphatidylcholine (1-18:0, 2-18:1) <=> cardiolipin (1-18:1, 2-16:1, 3-16:1, 4-18:1) + 1-acylglycerophosphocholine (18:0) in the mitochondrial membrane. MLCL (2-16:1, 3-16:1, 4-18:1):PC (1-18:0, 2-18:1) acyltransferase, mitochondrial membrane (EC 2.3.1.23), encoded by TAZ1 [YPR140W]. PMID 22345606.
- monolysocardiolipin (2-16:1, 3-16:1, 4-18:1) + phosphatidylcholine (1-18:1, 2-18:1) <=> cardiolipin (1-18:1, 2-16:1, 3-16:1, 4-18:1) + 1-acylglycerophosphocholine (18:1) in the mitochondrial membrane. MLCL (2-16:1, 3-16:1, 4-18:1):PC (1-18:1, 2-18:1) acyltransferase, mitochondrial membrane (EC 2.3.1.23), encoded by TAZ1 [YPR140W]. PMID 22345606.
- monolysocardiolipin (1-18:1, 2-16:1, 4-18:1) + phosphatidylcholine (1-16:1, 2-16:1) <=> cardiolipin (1-18:1, 2-16:1, 3-16:1, 4-18:1) + 1-acylglycerophosphocholine (16:1) in the mitochondrial membrane. MLCL (1-18:1, 2-16:1, 4-18:1):PC (1-16:1, 2-16:1) acyltransferase, mitochondrial membrane (EC 2.3.1.23), encoded by TAZ1 [YPR140W]. PMID 22345606.
- monolysocardiolipin (1-18:1, 2-16:1, 4-18:1) + phosphatidylcholine (1-18:0, 2-16:1) <=> cardiolipin (1-18:1, 2-16:1, 3-16:1, 4-18:1) + 1-acylglycerophosphocholine (18:0) in the mitochondrial membrane. MLCL (1-18:1, 2-16:1, 4-18:1):PC (1-18:0, 2-16:1) acyltransferase, mitochondrial membrane (EC 2.3.1.23), encoded by TAZ1 [YPR140W]. PMID 22345606.
- monolysocardiolipin (1-18:1, 2-16:1, 4-18:1) + phosphatidylcholine (1-18:1, 2-16:1) <=> cardiolipin (1-18:1, 2-16:1, 3-16:1, 4-18:1) + 1-acylglycerophosphocholine (18:1) in the mitochondrial membrane. MLCL (1-18:1, 2-16:1, 4-18:1):PC (1-18:1, 2-16:1) acyltransferase, mitochondrial membrane (EC 2.3.1.23), encoded by TAZ1 [YPR140W]. PMID 22345606.
- monolysocardiolipin (2-16:1, 3-16:0, 4-18:1) + phosphatidylcholine (1-18:1, 2-18:1) <=> cardiolipin (1-18:1, 2-16:1, 3-16:0, 4-18:1) + 1-acylglycerophosphocholine (18:1) in the mitochondrial membrane. MLCL (2-16:1, 3-16:0, 4-18:1):PC (1-18:1, 2-18:1) acyltransferase, mitochondrial membrane (EC 2.3.1.23), encoded by TAZ1 [YPR140W]. PMID 22345606.
- monolysocardiolipin (2-16:1, 3-16:0, 4-18:1) + phosphatidylcholine (1-16:0, 2-18:1) <=> cardiolipin (1-18:1, 2-16:1, 3-16:0, 4-18:1) + 1-acylglycerophosphocholine (16:0) in the mitochondrial membrane. MLCL (2-16:1, 3-16:0, 4-18:1):PC (1-16:0, 2-18:1) acyltransferase, mitochondrial membrane (EC 2.3.1.23), encoded by TAZ1 [YPR140W]. PMID 22345606.
- monolysocardiolipin (2-16:1, 3-16:0, 4-18:1) + phosphatidylcholine (1-16:1, 2-18:1) <=> cardiolipin (1-18:1, 2-16:1, 3-16:0, 4-18:1) + 1-acylglycerophosphocholine (16:1) in the mitochondrial membrane. MLCL (2-16:1, 3-16:0, 4-18:1):PC (1-16:1, 2-18:1) acyltransferase, mitochondrial membrane (EC 2.3.1.23), encoded by TAZ1 [YPR140W]. PMID 22345606.
- monolysocardiolipin (2-18:1, 3-16:0, 4-16:1) + phosphatidylcholine (1-16:1, 2-16:1) <=> cardiolipin (1-16:1, 2-18:1, 3-16:0, 4-16:1) + 1-acylglycerophosphocholine (16:1) in the mitochondrial membrane. MLCL (2-18:1, 3-16:0, 4-16:1):PC (1-16:1, 2-16:1) acyltransferase, mitochondrial membrane (EC 2.3.1.23), encoded by TAZ1 [YPR140W]. PMID 22345606.
- H2O + cardiolipin (1-16:1, 2-18:1, 3-16:0, 4-16:1) => H+ + palmitate + monolysocardiolipin (1-16:1, 2-18:1, 4-16:1) in the mitochondrial membrane. CL (1-16:1, 2-18:1, 3-16:0, 4-16:1) phospholipase (3-position), mitochondrial membrane (EC 3.5.1.-), encoded by CLD1 [YGR110W]. PMID 22345606.
- monolysocardiolipin (1-16:1, 2-18:1, 4-16:1) + phosphatidylcholine (1-16:0, 2-16:1) <=> cardiolipin (1-16:1, 2-18:1, 3-16:1, 4-16:1) + 1-acylglycerophosphocholine (16:0) in the mitochondrial membrane. MLCL (1-16:1, 2-18:1, 4-16:1):PC (1-16:0, 2-16:1) acyltransferase, mitochondrial membrane (EC 2.3.1.23), encoded by TAZ1 [YPR140W]. PMID 22345606.
- monolysocardiolipin (2-18:1, 3-16:1, 4-16:1) + phosphatidylcholine (1-16:0, 2-16:1) <=> cardiolipin (1-16:1, 2-18:1, 3-16:1, 4-16:1) + 1-acylglycerophosphocholine (16:0) in the mitochondrial membrane. MLCL (2-18:1, 3-16:1, 4-16:1):PC (1-16:0, 2-16:1) acyltransferase, mitochondrial membrane (EC 2.3.1.23), encoded by TAZ1 [YPR140W]. PMID 22345606.
- monolysocardiolipin (2-18:1, 3-16:1, 4-16:1) + phosphatidylcholine (1-16:1, 2-16:1) <=> cardiolipin (1-16:1, 2-18:1, 3-16:1, 4-16:1) + 1-acylglycerophosphocholine (16:1) in the mitochondrial membrane. MLCL (2-18:1, 3-16:1, 4-16:1):PC (1-16:1, 2-16:1) acyltransferase, mitochondrial membrane (EC 2.3.1.23), encoded by TAZ1 [YPR140W]. PMID 22345606.
- monolysocardiolipin (2-18:1, 3-16:1, 4-16:1) + phosphatidylcholine (1-18:0, 2-16:1) <=> cardiolipin (1-16:1, 2-18:1, 3-16:1, 4-16:1) + 1-acylglycerophosphocholine (18:0) in the mitochondrial membrane. MLCL (2-18:1, 3-16:1, 4-16:1):PC (1-18:0, 2-16:1) acyltransferase, mitochondrial membrane (EC 2.3.1.23), encoded by TAZ1 [YPR140W]. PMID 22345606.
- monolysocardiolipin (2-18:1, 3-16:1, 4-16:1) + phosphatidylcholine (1-18:1, 2-16:1) <=> cardiolipin (1-16:1, 2-18:1, 3-16:1, 4-16:1) + 1-acylglycerophosphocholine (18:1) in the mitochondrial membrane. MLCL (2-18:1, 3-16:1, 4-16:1):PC (1-18:1, 2-16:1) acyltransferase, mitochondrial membrane (EC 2.3.1.23), encoded by TAZ1 [YPR140W]. PMID 22345606.
- monolysocardiolipin (1-16:1, 2-18:1, 4-16:1) + phosphatidylcholine (1-16:1, 2-16:1) <=> cardiolipin (1-16:1, 2-18:1, 3-16:1, 4-16:1) + 1-acylglycerophosphocholine (16:1) in the mitochondrial membrane. MLCL (1-16:1, 2-18:1, 4-16:1):PC (1-16:1, 2-16:1) acyltransferase, mitochondrial membrane (EC 2.3.1.23), encoded by TAZ1 [YPR140W]. PMID 22345606.
- monolysocardiolipin (1-16:1, 2-18:1, 4-16:1) + phosphatidylcholine (1-18:0, 2-16:1) <=> cardiolipin (1-16:1, 2-18:1, 3-16:1, 4-16:1) + 1-acylglycerophosphocholine (18:0) in the mitochondrial membrane. MLCL (1-16:1, 2-18:1, 4-16:1):PC (1-18:0, 2-16:1) acyltransferase, mitochondrial membrane (EC 2.3.1.23), encoded by TAZ1 [YPR140W]. PMID 22345606.
- monolysocardiolipin (1-16:1, 2-18:1, 4-16:1) + phosphatidylcholine (1-18:1, 2-16:1) <=> cardiolipin (1-16:1, 2-18:1, 3-16:1, 4-16:1) + 1-acylglycerophosphocholine (18:1) in the mitochondrial membrane. MLCL (1-16:1, 2-18:1, 4-16:1):PC (1-18:1, 2-16:1) acyltransferase, mitochondrial membrane (EC 2.3.1.23), encoded by TAZ1 [YPR140W]. PMID 22345606.
- monolysocardiolipin (2-18:1, 3-16:0, 4-16:1) + phosphatidylcholine (1-18:1, 2-16:1) <=> cardiolipin (1-16:1, 2-18:1, 3-16:0, 4-16:1) + 1-acylglycerophosphocholine (18:1) in the mitochondrial membrane. MLCL (2-18:1, 3-16:0, 4-16:1):PC (1-18:1, 2-16:1) acyltransferase, mitochondrial membrane (EC 2.3.1.23), encoded by TAZ1 [YPR140W]. PMID 22345606.
- monolysocardiolipin (2-18:1, 3-16:0, 4-16:1) + phosphatidylcholine (1-16:0, 2-16:1) <=> cardiolipin (1-16:1, 2-18:1, 3-16:0, 4-16:1) + 1-acylglycerophosphocholine (16:0) in the mitochondrial membrane. MLCL (2-18:1, 3-16:0, 4-16:1):PC (1-16:0, 2-16:1) acyltransferase, mitochondrial membrane (EC 2.3.1.23), encoded by TAZ1 [YPR140W]. PMID 22345606.
- monolysocardiolipin (2-18:1, 3-16:0, 4-16:1) + phosphatidylcholine (1-18:0, 2-16:1) <=> cardiolipin (1-16:1, 2-18:1, 3-16:0, 4-16:1) + 1-acylglycerophosphocholine (18:0) in the mitochondrial membrane. MLCL (2-18:1, 3-16:0, 4-16:1):PC (1-18:0, 2-16:1) acyltransferase, mitochondrial membrane (EC 2.3.1.23), encoded by TAZ1 [YPR140W]. PMID 22345606.
- monolysocardiolipin (2-18:1, 3-16:0, 4-16:1) + phosphatidylcholine (1-18:0, 2-18:1) <=> 1-acylglycerophosphocholine (18:0) + cardiolipin (1-18:1, 2-18:1, 3-16:0, 4-16:1) in the mitochondrial membrane. MLCL (2-18:1, 3-16:0, 4-16:1):PC (1-18:0, 2-18:1) acyltransferase, mitochondrial membrane (EC 2.3.1.23), encoded by TAZ1 [YPR140W]. PMID 22345606.
- monolysocardiolipin (2-18:1, 3-16:1, 4-16:1) + phosphatidylcholine (1-18:0, 2-18:1) <=> 1-acylglycerophosphocholine (18:0) + cardiolipin (1-18:1, 2-18:1, 3-16:1, 4-16:1) in the mitochondrial membrane. MLCL (2-18:1, 3-16:1, 4-16:1):PC (1-18:0, 2-18:1) acyltransferase, mitochondrial membrane (EC 2.3.1.23), encoded by TAZ1 [YPR140W]. PMID 22345606.
- monolysocardiolipin (2-18:1, 3-18:0, 4-16:1) + phosphatidylcholine (1-18:0, 2-16:1) <=> cardiolipin (1-16:1, 2-18:1, 3-18:0, 4-16:1) + 1-acylglycerophosphocholine (18:0) in the mitochondrial membrane. MLCL (2-18:1, 3-18:0, 4-16:1):PC (1-18:0, 2-16:1) acyltransferase, mitochondrial membrane (EC 2.3.1.23), encoded by TAZ1 [YPR140W]. PMID 22345606.
- H2O + cardiolipin (1-16:1, 2-18:1, 3-18:0, 4-16:1) => H+ + stearate + monolysocardiolipin (1-16:1, 2-18:1, 4-16:1) in the mitochondrial membrane. CL (1-16:1, 2-18:1, 3-18:0, 4-16:1) phospholipase (3-position), mitochondrial membrane (EC 3.5.1.-), encoded by CLD1 [YGR110W]. PMID 22345606.
- monolysocardiolipin (1-16:1, 2-18:1, 4-16:1) + phosphatidylcholine (1-16:0, 2-18:1) <=> cardiolipin (1-16:1, 2-18:1, 3-18:1, 4-16:1) + 1-acylglycerophosphocholine (16:0) in the mitochondrial membrane. MLCL (1-16:1, 2-18:1, 4-16:1):PC (1-16:0, 2-18:1) acyltransferase, mitochondrial membrane (EC 2.3.1.23), encoded by TAZ1 [YPR140W]. PMID 22345606.
- monolysocardiolipin (2-18:1, 3-18:1, 4-16:1) + phosphatidylcholine (1-16:0, 2-16:1) <=> cardiolipin (1-16:1, 2-18:1, 3-18:1, 4-16:1) + 1-acylglycerophosphocholine (16:0) in the mitochondrial membrane. MLCL (2-18:1, 3-18:1, 4-16:1):PC (1-16:0, 2-16:1) acyltransferase, mitochondrial membrane (EC 2.3.1.23), encoded by TAZ1 [YPR140W]. PMID 22345606.
- monolysocardiolipin (2-18:1, 3-18:1, 4-16:1) + phosphatidylcholine (1-16:1, 2-16:1) <=> cardiolipin (1-16:1, 2-18:1, 3-18:1, 4-16:1) + 1-acylglycerophosphocholine (16:1) in the mitochondrial membrane. MLCL (2-18:1, 3-18:1, 4-16:1):PC (1-16:1, 2-16:1) acyltransferase, mitochondrial membrane (EC 2.3.1.23), encoded by TAZ1 [YPR140W]. PMID 22345606.
- monolysocardiolipin (2-18:1, 3-18:1, 4-16:1) + phosphatidylcholine (1-18:0, 2-16:1) <=> cardiolipin (1-16:1, 2-18:1, 3-18:1, 4-16:1) + 1-acylglycerophosphocholine (18:0) in the mitochondrial membrane. MLCL (2-18:1, 3-18:1, 4-16:1):PC (1-18:0, 2-16:1) acyltransferase, mitochondrial membrane (EC 2.3.1.23), encoded by TAZ1 [YPR140W]. PMID 22345606.
- monolysocardiolipin (2-18:1, 3-18:1, 4-16:1) + phosphatidylcholine (1-18:1, 2-16:1) <=> cardiolipin (1-16:1, 2-18:1, 3-18:1, 4-16:1) + 1-acylglycerophosphocholine (18:1) in the mitochondrial membrane. MLCL (2-18:1, 3-18:1, 4-16:1):PC (1-18:1, 2-16:1) acyltransferase, mitochondrial membrane (EC 2.3.1.23), encoded by TAZ1 [YPR140W]. PMID 22345606.
- monolysocardiolipin (1-16:1, 2-18:1, 4-16:1) + phosphatidylcholine (1-16:1, 2-18:1) <=> cardiolipin (1-16:1, 2-18:1, 3-18:1, 4-16:1) + 1-acylglycerophosphocholine (16:1) in the mitochondrial membrane. MLCL (1-16:1, 2-18:1, 4-16:1):PC (1-16:1, 2-18:1) acyltransferase, mitochondrial membrane (EC 2.3.1.23), encoded by TAZ1 [YPR140W]. PMID 22345606.
- monolysocardiolipin (1-16:1, 2-18:1, 4-16:1) + phosphatidylcholine (1-18:0, 2-18:1) <=> cardiolipin (1-16:1, 2-18:1, 3-18:1, 4-16:1) + 1-acylglycerophosphocholine (18:0) in the mitochondrial membrane. MLCL (1-16:1, 2-18:1, 4-16:1):PC (1-18:0, 2-18:1) acyltransferase, mitochondrial membrane (EC 2.3.1.23), encoded by TAZ1 [YPR140W]. PMID 22345606.
- monolysocardiolipin (1-16:1, 2-18:1, 4-16:1) + phosphatidylcholine (1-18:1, 2-18:1) <=> cardiolipin (1-16:1, 2-18:1, 3-18:1, 4-16:1) + 1-acylglycerophosphocholine (18:1) in the mitochondrial membrane. MLCL (1-16:1, 2-18:1, 4-16:1):PC (1-18:1, 2-18:1) acyltransferase, mitochondrial membrane (EC 2.3.1.23), encoded by TAZ1 [YPR140W]. PMID 22345606.
- monolysocardiolipin (2-18:1, 3-16:0, 4-16:1) + phosphatidylcholine (1-18:1, 2-18:1) <=> 1-acylglycerophosphocholine (18:1) + cardiolipin (1-18:1, 2-18:1, 3-16:0, 4-16:1) in the mitochondrial membrane. MLCL (2-18:1, 3-16:0, 4-16:1):PC (1-18:1, 2-18:1) acyltransferase, mitochondrial membrane (EC 2.3.1.23), encoded by TAZ1 [YPR140W]. PMID 22345606.
- monolysocardiolipin (2-18:1, 3-16:1, 4-16:1) + phosphatidylcholine (1-18:1, 2-18:1) <=> 1-acylglycerophosphocholine (18:1) + cardiolipin (1-18:1, 2-18:1, 3-16:1, 4-16:1) in the mitochondrial membrane. MLCL (2-18:1, 3-16:1, 4-16:1):PC (1-18:1, 2-18:1) acyltransferase, mitochondrial membrane (EC 2.3.1.23), encoded by TAZ1 [YPR140W]. PMID 22345606.
- monolysocardiolipin (2-18:1, 3-18:0, 4-16:1) + phosphatidylcholine (1-18:1, 2-16:1) <=> cardiolipin (1-16:1, 2-18:1, 3-18:0, 4-16:1) + 1-acylglycerophosphocholine (18:1) in the mitochondrial membrane. MLCL (2-18:1, 3-18:0, 4-16:1):PC (1-18:1, 2-16:1) acyltransferase, mitochondrial membrane (EC 2.3.1.23), encoded by TAZ1 [YPR140W]. PMID 22345606.
- monolysocardiolipin (2-18:1, 3-18:0, 4-16:1) + phosphatidylcholine (1-16:0, 2-16:1) <=> cardiolipin (1-16:1, 2-18:1, 3-18:0, 4-16:1) + 1-acylglycerophosphocholine (16:0) in the mitochondrial membrane. MLCL (2-18:1, 3-18:0, 4-16:1):PC (1-16:0, 2-16:1) acyltransferase, mitochondrial membrane (EC 2.3.1.23), encoded by TAZ1 [YPR140W]. PMID 22345606.
- monolysocardiolipin (2-18:1, 3-18:0, 4-16:1) + phosphatidylcholine (1-16:1, 2-16:1) <=> cardiolipin (1-16:1, 2-18:1, 3-18:0, 4-16:1) + 1-acylglycerophosphocholine (16:1) in the mitochondrial membrane. MLCL (2-18:1, 3-18:0, 4-16:1):PC (1-16:1, 2-16:1) acyltransferase, mitochondrial membrane (EC 2.3.1.23), encoded by TAZ1 [YPR140W]. PMID 22345606.
- monolysocardiolipin (2-18:1, 3-16:0, 4-16:1) + phosphatidylcholine (1-16:1, 2-18:1) <=> 1-acylglycerophosphocholine (16:1) + cardiolipin (1-18:1, 2-18:1, 3-16:0, 4-16:1) in the mitochondrial membrane. MLCL (2-18:1, 3-16:0, 4-16:1):PC (1-16:1, 2-18:1) acyltransferase, mitochondrial membrane (EC 2.3.1.23), encoded by TAZ1 [YPR140W]. PMID 22345606.
- monolysocardiolipin (2-18:1, 3-16:1, 4-16:1) + phosphatidylcholine (1-16:1, 2-18:1) <=> 1-acylglycerophosphocholine (16:1) + cardiolipin (1-18:1, 2-18:1, 3-16:1, 4-16:1) in the mitochondrial membrane. MLCL (2-18:1, 3-16:1, 4-16:1):PC (1-16:1, 2-18:1) acyltransferase, mitochondrial membrane (EC 2.3.1.23), encoded by TAZ1 [YPR140W]. PMID 22345606.
- monolysocardiolipin (2-18:1, 3-18:0, 4-16:1) + phosphatidylcholine (1-16:1, 2-18:1) <=> 1-acylglycerophosphocholine (16:1) + cardiolipin (1-18:1, 2-18:1, 3-18:0, 4-16:1) in the mitochondrial membrane. MLCL (2-18:1, 3-18:0, 4-16:1):PC (1-16:1, 2-18:1) acyltransferase, mitochondrial membrane (EC 2.3.1.23), encoded by TAZ1 [YPR140W]. PMID 22345606.
- monolysocardiolipin (2-18:1, 3-18:1, 4-16:1) + phosphatidylcholine (1-16:1, 2-18:1) <=> 1-acylglycerophosphocholine (16:1) + cardiolipin (1-18:1, 2-18:1, 3-18:1, 4-16:1) in the mitochondrial membrane. MLCL (2-18:1, 3-18:1, 4-16:1):PC (1-16:1, 2-18:1) acyltransferase, mitochondrial membrane (EC 2.3.1.23), encoded by TAZ1 [YPR140W]. PMID 22345606.
- monolysocardiolipin (2-18:1, 3-16:0, 4-18:1) + phosphatidylcholine (1-16:1, 2-16:1) <=> cardiolipin (1-16:1, 2-18:1, 3-16:0, 4-18:1) + 1-acylglycerophosphocholine (16:1) in the mitochondrial membrane. MLCL (2-18:1, 3-16:0, 4-18:1):PC (1-16:1, 2-16:1) acyltransferase, mitochondrial membrane (EC 2.3.1.23), encoded by TAZ1 [YPR140W]. PMID 22345606.
- H2O + cardiolipin (1-16:1, 2-18:1, 3-16:0, 4-18:1) => H+ + palmitate + monolysocardiolipin (1-16:1, 2-18:1, 4-18:1) in the mitochondrial membrane. CL (1-16:1, 2-18:1, 3-16:0, 4-18:1) phospholipase (3-position), mitochondrial membrane (EC 3.5.1.-), encoded by CLD1 [YGR110W]. PMID 22345606.
- monolysocardiolipin (1-16:1, 2-18:1, 4-18:1) + phosphatidylcholine (1-16:0, 2-16:1) <=> cardiolipin (1-16:1, 2-18:1, 3-16:1, 4-18:1) + 1-acylglycerophosphocholine (16:0) in the mitochondrial membrane. MLCL (1-16:1, 2-18:1, 4-18:1):PC (1-16:0, 2-16:1) acyltransferase, mitochondrial membrane (EC 2.3.1.23), encoded by TAZ1 [YPR140W]. PMID 22345606.
- monolysocardiolipin (2-18:1, 3-16:1, 4-18:1) + phosphatidylcholine (1-16:0, 2-16:1) <=> cardiolipin (1-16:1, 2-18:1, 3-16:1, 4-18:1) + 1-acylglycerophosphocholine (16:0) in the mitochondrial membrane. MLCL (2-18:1, 3-16:1, 4-18:1):PC (1-16:0, 2-16:1) acyltransferase, mitochondrial membrane (EC 2.3.1.23), encoded by TAZ1 [YPR140W]. PMID 22345606.
- monolysocardiolipin (2-18:1, 3-16:1, 4-18:1) + phosphatidylcholine (1-16:1, 2-16:1) <=> cardiolipin (1-16:1, 2-18:1, 3-16:1, 4-18:1) + 1-acylglycerophosphocholine (16:1) in the mitochondrial membrane. MLCL (2-18:1, 3-16:1, 4-18:1):PC (1-16:1, 2-16:1) acyltransferase, mitochondrial membrane (EC 2.3.1.23), encoded by TAZ1 [YPR140W]. PMID 22345606.
- monolysocardiolipin (2-18:1, 3-16:1, 4-18:1) + phosphatidylcholine (1-18:0, 2-16:1) <=> cardiolipin (1-16:1, 2-18:1, 3-16:1, 4-18:1) + 1-acylglycerophosphocholine (18:0) in the mitochondrial membrane. MLCL (2-18:1, 3-16:1, 4-18:1):PC (1-18:0, 2-16:1) acyltransferase, mitochondrial membrane (EC 2.3.1.23), encoded by TAZ1 [YPR140W]. PMID 22345606.
- monolysocardiolipin (2-18:1, 3-16:1, 4-18:1) + phosphatidylcholine (1-18:1, 2-16:1) <=> cardiolipin (1-16:1, 2-18:1, 3-16:1, 4-18:1) + 1-acylglycerophosphocholine (18:1) in the mitochondrial membrane. MLCL (2-18:1, 3-16:1, 4-18:1):PC (1-18:1, 2-16:1) acyltransferase, mitochondrial membrane (EC 2.3.1.23), encoded by TAZ1 [YPR140W]. PMID 22345606.
- monolysocardiolipin (1-16:1, 2-18:1, 4-18:1) + phosphatidylcholine (1-16:1, 2-16:1) <=> cardiolipin (1-16:1, 2-18:1, 3-16:1, 4-18:1) + 1-acylglycerophosphocholine (16:1) in the mitochondrial membrane. MLCL (1-16:1, 2-18:1, 4-18:1):PC (1-16:1, 2-16:1) acyltransferase, mitochondrial membrane (EC 2.3.1.23), encoded by TAZ1 [YPR140W]. PMID 22345606.
- monolysocardiolipin (1-16:1, 2-18:1, 4-18:1) + phosphatidylcholine (1-18:0, 2-16:1) <=> cardiolipin (1-16:1, 2-18:1, 3-16:1, 4-18:1) + 1-acylglycerophosphocholine (18:0) in the mitochondrial membrane. MLCL (1-16:1, 2-18:1, 4-18:1):PC (1-18:0, 2-16:1) acyltransferase, mitochondrial membrane (EC 2.3.1.23), encoded by TAZ1 [YPR140W]. PMID 22345606.
- monolysocardiolipin (1-16:1, 2-18:1, 4-18:1) + phosphatidylcholine (1-18:1, 2-16:1) <=> cardiolipin (1-16:1, 2-18:1, 3-16:1, 4-18:1) + 1-acylglycerophosphocholine (18:1) in the mitochondrial membrane. MLCL (1-16:1, 2-18:1, 4-18:1):PC (1-18:1, 2-16:1) acyltransferase, mitochondrial membrane (EC 2.3.1.23), encoded by TAZ1 [YPR140W]. PMID 22345606.
- monolysocardiolipin (2-18:1, 3-18:0, 4-16:1) + phosphatidylcholine (1-18:1, 2-18:1) <=> 1-acylglycerophosphocholine (18:1) + cardiolipin (1-18:1, 2-18:1, 3-18:0, 4-16:1) in the mitochondrial membrane. MLCL (2-18:1, 3-18:0, 4-16:1):PC (1-18:1, 2-18:1) acyltransferase, mitochondrial membrane (EC 2.3.1.23), encoded by TAZ1 [YPR140W]. PMID 22345606.
- monolysocardiolipin (2-18:1, 3-18:1, 4-16:1) + phosphatidylcholine (1-18:1, 2-18:1) <=> 1-acylglycerophosphocholine (18:1) + cardiolipin (1-18:1, 2-18:1, 3-18:1, 4-16:1) in the mitochondrial membrane. MLCL (2-18:1, 3-18:1, 4-16:1):PC (1-18:1, 2-18:1) acyltransferase, mitochondrial membrane (EC 2.3.1.23), encoded by TAZ1 [YPR140W]. PMID 22345606.
- monolysocardiolipin (2-18:1, 3-16:0, 4-18:1) + phosphatidylcholine (1-18:1, 2-16:1) <=> cardiolipin (1-16:1, 2-18:1, 3-16:0, 4-18:1) + 1-acylglycerophosphocholine (18:1) in the mitochondrial membrane. MLCL (2-18:1, 3-16:0, 4-18:1):PC (1-18:1, 2-16:1) acyltransferase, mitochondrial membrane (EC 2.3.1.23), encoded by TAZ1 [YPR140W]. PMID 22345606.
- monolysocardiolipin (2-18:1, 3-16:0, 4-18:1) + phosphatidylcholine (1-16:0, 2-16:1) <=> cardiolipin (1-16:1, 2-18:1, 3-16:0, 4-18:1) + 1-acylglycerophosphocholine (16:0) in the mitochondrial membrane. MLCL (2-18:1, 3-16:0, 4-18:1):PC (1-16:0, 2-16:1) acyltransferase, mitochondrial membrane (EC 2.3.1.23), encoded by TAZ1 [YPR140W]. PMID 22345606.
- monolysocardiolipin (2-18:1, 3-16:0, 4-18:1) + phosphatidylcholine (1-18:0, 2-16:1) <=> cardiolipin (1-16:1, 2-18:1, 3-16:0, 4-18:1) + 1-acylglycerophosphocholine (18:0) in the mitochondrial membrane. MLCL (2-18:1, 3-16:0, 4-18:1):PC (1-18:0, 2-16:1) acyltransferase, mitochondrial membrane (EC 2.3.1.23), encoded by TAZ1 [YPR140W]. PMID 22345606.
- monolysocardiolipin (2-18:1, 3-18:0, 4-16:1) + phosphatidylcholine (1-18:0, 2-18:1) <=> 1-acylglycerophosphocholine (18:0) + cardiolipin (1-18:1, 2-18:1, 3-18:0, 4-16:1) in the mitochondrial membrane. MLCL (2-18:1, 3-18:0, 4-16:1):PC (1-18:0, 2-18:1) acyltransferase, mitochondrial membrane (EC 2.3.1.23), encoded by TAZ1 [YPR140W]. PMID 22345606.
- monolysocardiolipin (2-18:1, 3-18:1, 4-16:1) + phosphatidylcholine (1-18:0, 2-18:1) <=> 1-acylglycerophosphocholine (18:0) + cardiolipin (1-18:1, 2-18:1, 3-18:1, 4-16:1) in the mitochondrial membrane. MLCL (2-18:1, 3-18:1, 4-16:1):PC (1-18:0, 2-18:1) acyltransferase, mitochondrial membrane (EC 2.3.1.23), encoded by TAZ1 [YPR140W]. PMID 22345606.
- monolysocardiolipin (2-18:1, 3-16:0, 4-18:1) + phosphatidylcholine (1-18:0, 2-18:1) <=> 1-acylglycerophosphocholine (18:0) + cardiolipin (1-18:1, 2-18:1, 3-16:0, 4-18:1) in the mitochondrial membrane. MLCL (2-18:1, 3-16:0, 4-18:1):PC (1-18:0, 2-18:1) acyltransferase, mitochondrial membrane (EC 2.3.1.23), encoded by TAZ1 [YPR140W]. PMID 22345606.
- monolysocardiolipin (2-18:1, 3-16:1, 4-18:1) + phosphatidylcholine (1-18:0, 2-18:1) <=> 1-acylglycerophosphocholine (18:0) + cardiolipin (1-18:1, 2-18:1, 3-16:1, 4-18:1) in the mitochondrial membrane. MLCL (2-18:1, 3-16:1, 4-18:1):PC (1-18:0, 2-18:1) acyltransferase, mitochondrial membrane (EC 2.3.1.23), encoded by TAZ1 [YPR140W]. PMID 22345606.
- monolysocardiolipin (1-16:0, 2-16:1, 4-16:1) + phosphatidylcholine (1-18:0, 2-16:1) <=> cardiolipin (1-16:0, 2-16:1, 3-16:1, 4-16:1) + 1-acylglycerophosphocholine (18:0) in the mitochondrial membrane. MLCL (1-16:0, 2-16:1, 4-16:1):PC (1-18:0, 2-16:1) acyltransferase, mitochondrial membrane (EC 2.3.1.23), encoded by TAZ1 [YPR140W]. PMID 22345606.
- H2O + cardiolipin (1-16:0, 2-16:1, 3-16:1, 4-16:1) => H+ + palmitate + monolysocardiolipin (2-16:1, 3-16:1, 4-16:1) in the mitochondrial membrane. CL (1-16:0, 2-16:1, 3-16:1, 4-16:1) phospholipase (1-position), mitochondrial membrane (EC 3.5.1.-), encoded by CLD1 [YGR110W]. PMID 22345606.
- monolysocardiolipin (1-16:0, 2-16:1, 4-16:1) + phosphatidylcholine (1-16:0, 2-16:1) <=> cardiolipin (1-16:0, 2-16:1, 3-16:1, 4-16:1) + 1-acylglycerophosphocholine (16:0) in the mitochondrial membrane. MLCL (1-16:0, 2-16:1, 4-16:1):PC (1-16:0, 2-16:1) acyltransferase, mitochondrial membrane (EC 2.3.1.23), encoded by TAZ1 [YPR140W]. PMID 22345606.
- monolysocardiolipin (1-16:0, 2-16:1, 4-16:1) + phosphatidylcholine (1-16:1, 2-16:1) <=> cardiolipin (1-16:0, 2-16:1, 3-16:1, 4-16:1) + 1-acylglycerophosphocholine (16:1) in the mitochondrial membrane. MLCL (1-16:0, 2-16:1, 4-16:1):PC (1-16:1, 2-16:1) acyltransferase, mitochondrial membrane (EC 2.3.1.23), encoded by TAZ1 [YPR140W]. PMID 22345606.
- monolysocardiolipin (1-16:0, 2-16:1, 4-16:1) + phosphatidylcholine (1-18:1, 2-16:1) <=> cardiolipin (1-16:0, 2-16:1, 3-16:1, 4-16:1) + 1-acylglycerophosphocholine (18:1) in the mitochondrial membrane. MLCL (1-16:0, 2-16:1, 4-16:1):PC (1-18:1, 2-16:1) acyltransferase, mitochondrial membrane (EC 2.3.1.23), encoded by TAZ1 [YPR140W]. PMID 22345606.
- monolysocardiolipin (2-18:1, 3-16:0, 4-18:1) + phosphatidylcholine (1-18:1, 2-18:1) <=> 1-acylglycerophosphocholine (18:1) + cardiolipin (1-18:1, 2-18:1, 3-16:0, 4-18:1) in the mitochondrial membrane. MLCL (2-18:1, 3-16:0, 4-18:1):PC (1-18:1, 2-18:1) acyltransferase, mitochondrial membrane (EC 2.3.1.23), encoded by TAZ1 [YPR140W]. PMID 22345606.
- monolysocardiolipin (2-18:1, 3-16:1, 4-18:1) + phosphatidylcholine (1-18:1, 2-18:1) <=> 1-acylglycerophosphocholine (18:1) + cardiolipin (1-18:1, 2-18:1, 3-16:1, 4-18:1) in the mitochondrial membrane. MLCL (2-18:1, 3-16:1, 4-18:1):PC (1-18:1, 2-18:1) acyltransferase, mitochondrial membrane (EC 2.3.1.23), encoded by TAZ1 [YPR140W]. PMID 22345606.
- monolysocardiolipin (1-16:0, 2-16:1, 4-16:1) + phosphatidylcholine (1-18:1, 2-18:1) <=> cardiolipin (1-16:0, 2-16:1, 3-18:1, 4-16:1) + 1-acylglycerophosphocholine (18:1) in the mitochondrial membrane. MLCL (1-16:0, 2-16:1, 4-16:1):PC (1-18:1, 2-18:1) acyltransferase, mitochondrial membrane (EC 2.3.1.23), encoded by TAZ1 [YPR140W]. PMID 22345606.
- H2O + cardiolipin (1-16:0, 2-16:1, 3-18:1, 4-16:1) => H+ + palmitate + monolysocardiolipin (2-16:1, 3-18:1, 4-16:1) in the mitochondrial membrane. CL (1-16:0, 2-16:1, 3-18:1, 4-16:1) phospholipase (1-position), mitochondrial membrane (EC 3.5.1.-), encoded by CLD1 [YGR110W]. PMID 22345606.
- monolysocardiolipin (1-16:0, 2-16:1, 4-16:1) + phosphatidylcholine (1-16:0, 2-18:1) <=> cardiolipin (1-16:0, 2-16:1, 3-18:1, 4-16:1) + 1-acylglycerophosphocholine (16:0) in the mitochondrial membrane. MLCL (1-16:0, 2-16:1, 4-16:1):PC (1-16:0, 2-18:1) acyltransferase, mitochondrial membrane (EC 2.3.1.23), encoded by TAZ1 [YPR140W]. PMID 22345606.
- monolysocardiolipin (1-16:0, 2-16:1, 4-16:1) + phosphatidylcholine (1-16:1, 2-18:1) <=> cardiolipin (1-16:0, 2-16:1, 3-18:1, 4-16:1) + 1-acylglycerophosphocholine (16:1) in the mitochondrial membrane. MLCL (1-16:0, 2-16:1, 4-16:1):PC (1-16:1, 2-18:1) acyltransferase, mitochondrial membrane (EC 2.3.1.23), encoded by TAZ1 [YPR140W]. PMID 22345606.
- monolysocardiolipin (1-16:0, 2-16:1, 4-16:1) + phosphatidylcholine (1-18:0, 2-18:1) <=> cardiolipin (1-16:0, 2-16:1, 3-18:1, 4-16:1) + 1-acylglycerophosphocholine (18:0) in the mitochondrial membrane. MLCL (1-16:0, 2-16:1, 4-16:1):PC (1-18:0, 2-18:1) acyltransferase, mitochondrial membrane (EC 2.3.1.23), encoded by TAZ1 [YPR140W]. PMID 22345606.
- monolysocardiolipin (1-16:0, 2-16:1, 4-18:1) + phosphatidylcholine (1-18:0, 2-16:1) <=> cardiolipin (1-16:0, 2-16:1, 3-16:1, 4-18:1) + 1-acylglycerophosphocholine (18:0) in the mitochondrial membrane. MLCL (1-16:0, 2-16:1, 4-18:1):PC (1-18:0, 2-16:1) acyltransferase, mitochondrial membrane (EC 2.3.1.23), encoded by TAZ1 [YPR140W]. PMID 22345606.
- H2O + cardiolipin (1-16:0, 2-16:1, 3-16:1, 4-18:1) => H+ + palmitate + monolysocardiolipin (2-16:1, 3-16:1, 4-18:1) in the mitochondrial membrane. CL (1-16:0, 2-16:1, 3-16:1, 4-18:1) phospholipase (1-position), mitochondrial membrane (EC 3.5.1.-), encoded by CLD1 [YGR110W]. PMID 22345606.
- monolysocardiolipin (1-16:0, 2-16:1, 4-18:1) + phosphatidylcholine (1-16:0, 2-16:1) <=> cardiolipin (1-16:0, 2-16:1, 3-16:1, 4-18:1) + 1-acylglycerophosphocholine (16:0) in the mitochondrial membrane. MLCL (1-16:0, 2-16:1, 4-18:1):PC (1-16:0, 2-16:1) acyltransferase, mitochondrial membrane (EC 2.3.1.23), encoded by TAZ1 [YPR140W]. PMID 22345606.
- monolysocardiolipin (1-16:0, 2-16:1, 4-18:1) + phosphatidylcholine (1-16:1, 2-16:1) <=> cardiolipin (1-16:0, 2-16:1, 3-16:1, 4-18:1) + 1-acylglycerophosphocholine (16:1) in the mitochondrial membrane. MLCL (1-16:0, 2-16:1, 4-18:1):PC (1-16:1, 2-16:1) acyltransferase, mitochondrial membrane (EC 2.3.1.23), encoded by TAZ1 [YPR140W]. PMID 22345606.
- monolysocardiolipin (1-16:0, 2-16:1, 4-18:1) + phosphatidylcholine (1-18:1, 2-16:1) <=> cardiolipin (1-16:0, 2-16:1, 3-16:1, 4-18:1) + 1-acylglycerophosphocholine (18:1) in the mitochondrial membrane. MLCL (1-16:0, 2-16:1, 4-18:1):PC (1-18:1, 2-16:1) acyltransferase, mitochondrial membrane (EC 2.3.1.23), encoded by TAZ1 [YPR140W]. PMID 22345606.
- monolysocardiolipin (1-16:0, 2-16:1, 4-18:1) + phosphatidylcholine (1-18:1, 2-18:1) <=> 1-acylglycerophosphocholine (18:1) + cardiolipin (1-16:0, 2-16:1, 3-18:1, 4-18:1) in the mitochondrial membrane. MLCL (1-16:0, 2-16:1, 4-18:1):PC (1-18:1, 2-18:1) acyltransferase, mitochondrial membrane (EC 2.3.1.23), encoded by TAZ1 [YPR140W]. PMID 22345606.

Subsystem: Glycerophospholipid metabolism